Lipids in an organism or community that the file does not name
Subsystem of SRR9274671.asm1 (Gibbons-Lab/2021_microbiome_course_data), a genome-scale metabolic model of an organism or community that the file does not name. It holds 3 reactions and 1 gene.
The model file names no subsystems; reactions are grouped by the subsystem or pathway that their identifiers have in BiGG, VMH, KEGG or MetaCyc, so a group may be only a fragment of its pathway.

1. Enoyl CoA hydratase  bacterial, EC 4.2.1.17
   2-Methylprop-2-enoyl-CoA + H2O + H+ ⇌ S 3 Hydroxyisobutyryl CoA C25H38N7O18P3S  (cytosol)

2. 3 hydroxyacyl CoA dehydrogenase
   3-Hydroxy-2-methylpropanoate + NAD+ → H+ + S Methylmalonate semialdehyde + NADH  (cytosol)

3. B-ketoacyl synthetase (n-C14:0), EC 2.3.1.41
   Acetyl-CoA + 17 H+ + 6 Malonyl CoA + 12 NADPH → 6 CO2 + 7 CoA + 5 H2O + 12 NADP+ + Tetradecanoate (n-C14:0)  (cytosol)
   Genes: k141_32_75